Pathway: Metabolic pathways - Triticum dicoccoides (wild emmer wheat) (part 6 of 16)
KEGG pathway tdc01100
Organism: Triticum dicoccoides (wild emmer wheat) (Eukaryotes > Plants > Monocots > Grass family)
The steps and any description are KEGG's general ones. This genome's genes are matched to them by orthology.

## Fatty acid biosynthesis, initiation (module M00082, complete in this genome)
Step 2: Malonyl-CoA <=> Malonyl-[acyl-carrier protein]. Malonyl-CoA + Acyl-carrier protein <=> CoA + Malonyl-[acyl-carrier protein] (R01626, EC 2.3.1.39). Catalysed by [acyl-carrier-protein] S-malonyltransferase: 119285435, 119296386.
Step 3: From the substrate of step 1: Acetyl-CoA <=> Acetyl-[acyl-carrier protein]. Reaction R01624. No gene is listed for this step.
Step 4: Acetyl-[acyl-carrier protein] + Malonyl-[acyl-carrier protein] <=> Acetoacetyl-[acp]. Reaction R04355 (119285972, 119296112, 119316390, 119325205, 119328867, 119336503, 119353501, 119353796, 119355265, 119362982, 119364401, 119367406, 119367407), as in step 1 of module M00083.
* Alternative to steps 3-4: Acetyl-CoA + Malonyl-[acyl-carrier protein] <=> Acetoacetyl-[acp]. Acetyl-CoA + Malonyl-[acyl-carrier protein] <=> Acetoacetyl-[acp] + CoA + CO2 (R10707, EC 2.3.1.180). Catalysed by 3-oxoacyl-[acyl-carrier-protein] synthase III: 119356876, 119366124.

## Triacylglycerol biosynthesis (module M00089, complete in this genome)
Step 1: sn-Glycerol 3-phosphate <=> 1-Acyl-sn-glycerol 3-phosphate. sn-Glycerol 3-phosphate + Acyl-CoA <=> 1-Acyl-sn-glycerol 3-phosphate + CoA (R00851, EC 2.3.1.15). Catalysed by glycerol-3-phosphate O-acyltransferase: 119273328, 119337609; glycerol-3-phosphate O-acyltransferase 3/4: 119354273, 119363438; glycerol-3-phosphate acyltransferase: 119267594, 119267606, 119268451, 119269377, 119269624, 119275471, 119276341, 119277377, 119277640, 119282143, 119289477, 119293536, 119294348, 119299989, 119306832, 119307796, 119312658, 119319503, 119319987, 119320810, 119325640, 119336670, 119347191, 119350447, 119353514, 119357675, 119359609, 119362684, 119367935.
Step 2: 1-Acyl-sn-glycerol 3-phosphate <=> Phosphatidate. Phosphatidate + CoA <=> 1-Acyl-sn-glycerol 3-phosphate + Acyl-CoA (R02241, EC 2.3.1.51). Catalysed by 1-acyl-sn-glycerol-3-phosphate acyltransferase: 119270667, 119334663; lysocardiolipin and lysophospholipid acyltransferase: 119285849, 119348888; lysophospholipid acyltransferase: 119317418, 119325671; lysophosphatidic acid acyltransferase / lysophosphatidylinositol acyltransferase: 119300606, 119307937; TAG lipase / steryl ester hydrolase / phospholipase A2 / LPA acyltransferase: 119269081, 119277071, 119303738, 119312420.
Step 3: Phosphatidate <=> 1,2-Diacyl-sn-glycerol. Phosphatidate + H2O <=> 1,2-Diacyl-sn-glycerol + Orthophosphate (R02239, EC 3.1.3.4). Catalysed by phosphatidate phosphatase LPIN: 119282692, 119285913, 119295940, 119347726.
Step 4: 1,2-Diacyl-sn-glycerol <=> Triacylglycerol. Triacylglycerol + CoA <=> 1,2-Diacyl-sn-glycerol + Acyl-CoA (R02251, EC 2.3.1.20). Catalysed by diacylglycerol O-acyltransferase 1: 119329278, 119330647, 119340898, 119368528; diacylglycerol O-acyltransferase 2, plant: 119317637, 119322318, 119330547, 119340063; diacylglycerol O-acyltransferase 3, plant: 119323802; diacylglycerol/phytol O-acyltransferase: 119268553, 119302237, 119311056, 119311058, 119320860.

## Lipoic acid biosynthesis, plants and bacteria, octanoyl-ACP => dihydrolipoyl-E2/H (module M00881, complete in this genome)
Step 1: Octanoyl-[acp] <=> [Lipoyl-carrier protein E2]-N6-octanoyl-L-lysine. Octanoyl-[acp] + Lipoyl-carrier protein E2 <=> [Lipoyl-carrier protein E2]-N6-octanoyl-L-lysine + Acyl-carrier protein (R12427, EC 2.3.1.181). Catalysed by lipoyl(octanoyl) transferase: 119275187, 119299213, 119307552.
Step 2: [Lipoyl-carrier protein E2]-N6-octanoyl-L-lysine <=> Enzyme N6-(dihydrolipoyl)lysine. [Lipoyl-carrier protein E2]-N6-octanoyl-L-lysine + [Fe-S] cluster scaffold protein carrying a [4Fe-4S]2+ cluster + 2 S-Adenosyl-L-methionine + 2 Reduced [2Fe-2S] ferredoxin + 8 H+ <=> Enzyme N6-(dihydrolipoyl)lysine + [Fe-S] cluster scaffold protein + 2 Hydrogen sulfide + 4 Fe2+ + 2 L-Methionine + 2 5'-Deoxyadenosine + 2 Oxidized [2Fe-2S] ferredoxin (R12423, EC 2.8.1.8). Catalysed by lipoyl synthase: 119269132, 119277121, 119286494, 119348952, 119355347, 119364470.
Step 3: From the substrate of step 1: Octanoyl-[acp] <=> [Glycine cleavage system H]-N6-octanoyl-L-lysine. Octanoyl-[acp] + Glycine cleavage system H <=> [Glycine cleavage system H]-N6-octanoyl-L-lysine + Acyl-carrier protein (R12428, EC 2.3.1.181). Catalysed by lipoyl(octanoyl) transferase: 119275187, 119299213, 119307552.
Step 4: [Glycine cleavage system H]-N6-octanoyl-L-lysine <=> Dihydrolipoylprotein. [Glycine cleavage system H]-N6-octanoyl-L-lysine + [Fe-S] cluster scaffold protein carrying a [4Fe-4S]2+ cluster + 2 S-Adenosyl-L-methionine + 2 Reduced [2Fe-2S] ferredoxin + 8 H+ <=> Dihydrolipoylprotein + [Fe-S] cluster scaffold protein + 2 Hydrogen sulfide + 4 Fe2+ + 2 L-Methionine + 2 5'-Deoxyadenosine + 2 Oxidized [2Fe-2S] ferredoxin (R12424, EC 2.8.1.8). Catalysed by lipoyl synthase: 119269132, 119277121, 119286494, 119348952, 119355347, 119364470.

## UDP-GlcNAc biosynthesis, eukaryotes, Fru-6P => UDP-GlcNAc (module M00892, complete in this genome)
Step 1: D-Fructose 6-phosphate <=> D-Glucosamine 6-phosphate. L-Glutamine + D-Fructose 6-phosphate <=> L-Glutamate + D-Glucosamine 6-phosphate (R00768, EC 2.6.1.16). Catalysed by glutamine---fructose-6-phosphate transaminase (isomerizing): 119286201, 119295608, 119300878, 119308368.
Step 2: D-Glucosamine 6-phosphate <=> N-Acetyl-D-glucosamine 6-phosphate. Acetyl-CoA + D-Glucosamine 6-phosphate <=> CoA + N-Acetyl-D-glucosamine 6-phosphate (R02058, EC 2.3.1.4). Catalysed by glucosamine-phosphate N-acetyltransferase: 119302032, 119310825, 119317663, 119326503.
Step 3: N-Acetyl-D-glucosamine 6-phosphate <=> N-Acetyl-alpha-D-glucosamine 1-phosphate (R08193, EC 5.4.2.3). Catalysed by phosphoacetylglucosamine mutase: 119330447, 119338150.
Step 4: N-Acetyl-alpha-D-glucosamine 1-phosphate <=> UDP-N-acetyl-alpha-D-glucosamine. UTP + N-Acetyl-alpha-D-glucosamine 1-phosphate <=> Diphosphate + UDP-N-acetyl-alpha-D-glucosamine (R00416, EC 2.7.7.23). Catalysed by UDP-N-acetylglucosamine/UDP-N-acetylgalactosamine diphosphorylase: 119356210, 119365374.

## Phenylalanine biosynthesis, chorismate => arogenate => phenylalanine (module M00910, complete in this genome)
Step 1: Chorismate <=> Prephenate (R01715, EC 5.4.99.5). Catalysed by chorismate mutase: 119269099, 119277089, 119316260, 119325877, 119331802, 119335472.
Step 2: Prephenate <=> L-Arogenate. Oxaloacetate + L-Arogenate <=> L-Aspartate + Prephenate (R01731, EC 2.6.1.78). Catalysed by bifunctional aspartate aminotransferase and glutamate/aspartate-prephenate aminotransferase: 119280710, 119345275. Alternatively: L-Arogenate + 2-Oxoglutarate <=> Prephenate + L-Glutamate (R07276, EC 2.6.1.79). Catalysed by bifunctional aspartate aminotransferase and glutamate/aspartate-prephenate aminotransferase: 119280710, 119345275.
Step 3: L-Arogenate <=> L-Phenylalanine. L-Arogenate <=> L-Phenylalanine + H2O + CO2 (R00691, EC 4.2.1.51, 4.2.1.91). Catalysed by arogenate/prephenate dehydratase: 119272516, 119285360, 119285361, 119290728, 119290731, 119302980, 119311655, 119335991, 119353104, 119355055, 119355057, 119362186, 119364184, 119364185.

## Proline metabolism (module M00972, complete in this genome)
Step 1: L-Ornithine <=> L-Glutamate 5-semialdehyde. L-Ornithine + 2-Oxoglutarate <=> L-Glutamate 5-semialdehyde + L-Glutamate (R00667, EC 2.6.1.13). Catalysed by ornithine--oxo-acid transaminase: 119303022, 119311693.
Step 2: L-Glutamate 5-semialdehyde <=> (S)-1-Pyrroline-5-carboxylate. L-Glutamate 5-semialdehyde <=> (S)-1-Pyrroline-5-carboxylate + H2O (R03314). Non-enzymatic.
Step 3: (S)-1-Pyrroline-5-carboxylate <=> L-Proline. L-Proline + NAD+ <=> (S)-1-Pyrroline-5-carboxylate + NADH + H+ (R01248, EC 1.5.1.2). Catalysed by pyrroline-5-carboxylate reductase: 119270467, 119278618. Alternatively: L-Proline + NADP+ <=> (S)-1-Pyrroline-5-carboxylate + NADPH + H+ (R01251, EC 1.5.1.2). Catalysed by pyrroline-5-carboxylate reductase: 119270467, 119278618.
Step 4: L-Proline <=> (S)-1-Pyrroline-5-carboxylate. L-Proline + Quinone <=> (S)-1-Pyrroline-5-carboxylate + Hydroquinone (R01253, EC 1.5.5.2). Catalysed by proline dehydrogenase: 119274954, 119338708.

## Thiamine salvage pathway, HMP/HET => TMP (module M00899, complete in this genome)
Step 1: 5-(2-Hydroxyethyl)-4-methylthiazole <=> 4-Methyl-5-(2-phosphooxyethyl)thiazole. ATP + 5-(2-Hydroxyethyl)-4-methylthiazole <=> ADP + 4-Methyl-5-(2-phosphooxyethyl)thiazole (R04448, EC 2.7.1.50). Catalysed by hydroxyethylthiazole kinase: 119270335, 119270340, 119282246.
Step 2: New starting compound: 4-Amino-5-hydroxymethyl-2-methylpyrimidine <=> 4-Amino-2-methyl-5-(phosphooxymethyl)pyrimidine. ATP + 4-Amino-5-hydroxymethyl-2-methylpyrimidine <=> ADP + 4-Amino-2-methyl-5-(phosphooxymethyl)pyrimidine (R03471, EC 2.7.1.49). Catalysed by hydroxymethylpyrimidine kinase / phosphomethylpyrimidine kinase / thiamine-phosphate diphosphorylase: 119316255, 119323298.
Step 3: 4-Amino-2-methyl-5-(phosphooxymethyl)pyrimidine <=> 4-Amino-5-hydroxymethyl-2-methylpyrimidine diphosphate. Reaction R04509 (119316255, 119323298), as in step 4 of module M00897.
Step 4: 4-Amino-5-hydroxymethyl-2-methylpyrimidine diphosphate + 4-Methyl-5-(2-phosphooxyethyl)thiazole <=> Thiamin monophosphate. 4-Amino-5-hydroxymethyl-2-methylpyrimidine diphosphate + 4-Methyl-5-(2-phosphooxyethyl)thiazole <=> Diphosphate + Thiamin monophosphate (R03223, EC 2.5.1.3). Catalysed by hydroxymethylpyrimidine kinase / phosphomethylpyrimidine kinase / thiamine-phosphate diphosphorylase: 119316255, 119323298.

## Melatonin biosynthesis, plants, tryptophan => serotonin => melatonin (module M00936, complete in this genome)
Step 1: L-Tryptophan <=> Tryptamine. L-Tryptophan <=> Tryptamine + CO2 (R00685, EC 4.1.1.105, 4.1.1.28). Catalysed by aromatic-L-amino-acid/L-tryptophan decarboxylase: 119270969, 119272440, 119272443, 119272550, 119279789, 119280487, 119281836, 119289785, 119294315, 119294322, 119294339, 119300823, 119301313, 119301322, 119308289, 119331582, 119331801, 119343285, 119343286, 119344493, 119356858, 119356859, 119358473, 119366655, 119368619, 119368620.
Step 2: Tryptamine <=> Serotonin. Tryptamine + [Reduced NADPH---hemoprotein reductase] + Oxygen <=> Serotonin + [Oxidized NADPH---hemoprotein reductase] + H2O (R12659, EC 1.14.14.186). Catalysed by tryptamine 5-hydroxylase: 119292335, 119318805, 119324370.
Step 3: Serotonin <=> N-Acetylserotonin. Acetyl-CoA + Serotonin <=> CoA + N-Acetylserotonin (R02911, EC 2.3.1.87). Catalysed by aralkylamine N-acetyltransferase: 119284027, 119331884, 119340732, 119348706.
Step 4: N-Acetylserotonin <=> Melatonin. S-Adenosyl-L-methionine + N-Acetylserotonin <=> S-Adenosyl-L-homocysteine + Melatonin (R03130, EC 2.1.1.4). Catalysed by caffeic acid 3-O-methyltransferase / acetylserotonin O-methyltransferase / flavone 3'-O-methyltransferase: 119270800, 119279020, 119280848, 119305126, 119305127, 119306746, 119319175, 119324413, 119334749, 119336376, 119341366, 119361971, 119361975; acetylserotonin O-methyltransferase, plant: 119288224, 119299183, 119310974, 119315899, 119324500, 119336014, 119349897, 119349901, 119349902, 119352369, 119362302, 119368409.

## Lutein biosynthesis, plants, lycopene => lutein (module M01040, complete in this genome)
Step 1: Lycopene <=> delta-Carotene (R06963, EC 5.5.1.18). Catalysed by lycopene epsilon-cyclase: LUT2 (119276154).
Step 2: delta-Carotene <=> alpha-Carotene (R06962, EC 5.5.1.19). Catalysed by lycopene beta-cyclase: 119316530, 119324916.
Step 3: alpha-Carotene <=> Zeinoxanthin. alpha-Carotene + 2 Reduced ferredoxin + H+ + Oxygen <=> Zeinoxanthin + 2 Oxidized ferredoxin + H2O (R07530, EC 1.14.15.24). Catalysed by beta-carotene 3-hydroxylase: 119291805, 119303955, 119355991, 119365127.
Step 4: Zeinoxanthin <=> Lutein. Zeinoxanthin + [Reduced NADPH---hemoprotein reductase] + Oxygen <=> Lutein + [Oxidized NADPH---hemoprotein reductase] + H2O (R07531, EC 1.14.14.158). Catalysed by carotenoid epsilon hydroxylase: 119274766, 119338491.

## Xanthophyll cycle (module M01046, complete in this genome)
Step 1: Violaxanthin <=> Antheraxanthin. Violaxanthin + Ascorbate <=> Antheraxanthin + Dehydroascorbate + H2O (R07178, EC 1.23.5.1). Catalysed by violaxanthin de-epoxidase: 119354938, 119364074.
Step 2: Antheraxanthin <=> Zeaxanthin. Antheraxanthin + Ascorbate <=> Zeaxanthin + Dehydroascorbate + H2O (R07179, EC 1.23.5.1). Catalysed by violaxanthin de-epoxidase: 119354938, 119364074.
Step 3: Zeaxanthin <=> Antheraxanthin. Zeaxanthin + 2 Reduced ferredoxin + 2 H+ + Oxygen <=> Antheraxanthin + 2 Oxidized ferredoxin + H2O (R06946, EC 1.14.15.21). Catalysed by zeaxanthin epoxidase: 119355295, 119364429.
Step 4: Antheraxanthin <=> Violaxanthin. Antheraxanthin + 2 Reduced ferredoxin + 2 H+ + Oxygen <=> Violaxanthin + 2 Oxidized ferredoxin + H2O (R06947, EC 1.14.15.21). Catalysed by zeaxanthin epoxidase: 119355295, 119364429.

## Zeaxanthin biosynthesis, lycopene => beta-carotene => zeaxanthin (module M01045, complete in this genome)
Step 1: Lycopene <=> gamma-Carotene (R05341, EC 5.5.1.19). Catalysed by lycopene beta-cyclase: 119316530, 119324916.
Step 2: gamma-Carotene <=> beta-Carotene (R03824, EC 5.5.1.19). Catalysed by lycopene beta-cyclase: 119316530, 119324916.
Step 3: beta-Carotene => beta-Cryptoxanthin. beta-Carotene + 2 Reduced ferredoxin + H+ + Oxygen <=> beta-Cryptoxanthin + 2 Oxidized ferredoxin + H2O (R07558, EC 1.14.15.24). Catalysed by beta-carotene 3-hydroxylase: 119291805, 119303955, 119355991, 119365127.
Step 4: beta-Cryptoxanthin => Zeaxanthin. beta-Cryptoxanthin + 2 Reduced ferredoxin + H+ + Oxygen <=> Zeaxanthin + 2 Oxidized ferredoxin + H2O (R07559, EC 1.14.15.24). Catalysed by beta-carotene 3-hydroxylase: 119291805, 119303955, 119355991, 119365127.

## Serine biosynthesis, glycerate-3P => serine (module M00020, complete in this genome)
Step 1: 3-Phospho-D-glycerate <=> 3-Phosphonooxypyruvate. 3-Phospho-D-glycerate + NAD+ <=> 3-Phosphonooxypyruvate + NADH + H+ (R01513, EC 1.1.1.95). Catalysed by D-3-phosphoglycerate dehydrogenase / 2-oxoglutarate reductase: 119267601, 119275971, 119330637, 119339367, 119356812, 119366048.
Step 2: 3-Phosphonooxypyruvate <=> O-Phospho-L-serine. O-Phospho-L-serine + 2-Oxoglutarate <=> 3-Phosphonooxypyruvate + L-Glutamate (R04173, EC 2.6.1.52). Catalysed by phosphoserine aminotransferase: 119284710, 119291461.
Step 3: O-Phospho-L-serine <=> L-Serine. O-Phospho-L-serine + H2O <=> L-Serine + Orthophosphate (R00582, EC 3.1.3.3). Catalysed by phosphoserine phosphatase: 119270735, 119332409, 119338260, 119353637, 119362813.

## GABA (gamma-Aminobutyrate) shunt (module M00027, complete in this genome)
Step 1: L-Glutamate <=> 4-Aminobutanoate. L-Glutamate <=> 4-Aminobutanoate + CO2 (R00261, EC 4.1.1.15). Catalysed by glutamate decarboxylase: 119266676, 119274401, 119278870, 119283946, 119285051, 119286857, 119291078, 119294861, 119355280, 119355282, 119364414, 119364416.
Step 2: 4-Aminobutanoate <=> Succinate semialdehyde. 4-Aminobutanoate + Pyruvate <=> Succinate semialdehyde + L-Alanine (R10178, EC 2.6.1.96). Catalysed by 4-aminobutyrate---pyruvate transaminase: 119311273, 119330264, 119338317, 119339000, 119356197, 119365356.
Step 3: Succinate semialdehyde <=> Succinate. Succinate semialdehyde + NAD+ + H2O <=> Succinate + NADH + H+ (R00713, EC 1.2.1.24). Catalysed by succinate-semialdehyde dehydrogenase, mitochondrial: 119315763, 119321853.

## Ethylene biosynthesis, methionine => ethylene (module M00368, complete in this genome)
Step 1: L-Methionine <=> S-Adenosyl-L-methionine. Reaction R00177 (119268092, 119276021, 119316513, 119317352, 119317353, 119320265, 119322711, 119322785), as in step 1 of module M00034.
Step 2: S-Adenosyl-L-methionine <=> 1-Aminocyclopropane-1-carboxylate. S-Adenosyl-L-methionine <=> 1-Aminocyclopropane-1-carboxylate + 5'-Methylthioadenosine (R00179, EC 4.4.1.14). Catalysed by 1-aminocyclopropane-1-carboxylate synthase: 119267206, 119275063, 119286804, 119294913; 1-aminocyclopropane-1-carboxylate synthase 1/2/6: 119355993, 119365129.
Step 3: 1-Aminocyclopropane-1-carboxylate <=> Ethylene. 1-Aminocyclopropane-1-carboxylate + Ascorbate + Oxygen <=> Ethylene + Cyanide ion + Dehydroascorbate + CO2 + 2 H2O (R07214, EC 1.14.17.4). Catalysed by aminocyclopropanecarboxylate oxidase: 119286479, 119295291, 119301783, 119301784, 119309902, 119309907, 119318031, 119318032, 119318033, 119318035, 119320090, 119320303, 119323684, 119325003, 119325893, 119325903, 119326530, 119334362, 119335741, 119340494, 119364849, 119364859.

## C10-C20 isoprenoid biosynthesis, bacteria (module M00364, complete in this genome)
Step 1: Dimethylallyl diphosphate + Isopentenyl diphosphate <=> Geranyl diphosphate. Dimethylallyl diphosphate + Isopentenyl diphosphate <=> Diphosphate + Geranyl diphosphate (R01658, EC 2.5.1.1). Catalysed by farnesyl diphosphate synthase: 119268701, 119268737, 119276623, 119289356, 119349281, 119356761, 119365989; geranylgeranyl diphosphate synthase, type II: 119315081, 119315662, 119317388, 119323845, 119325045, 119326006, 119349962, 119350795, 119353977, 119363209; geranyl diphosphate synthase: 119329994, 119337522.
Step 2: Geranyl diphosphate + Isopentenyl diphosphate <=> trans,trans-Farnesyl diphosphate. Geranyl diphosphate + Isopentenyl diphosphate <=> Diphosphate + trans,trans-Farnesyl diphosphate (R02003, EC 2.5.1.10). Catalysed by farnesyl diphosphate synthase: 119268701, 119268737, 119276623, 119289356, 119349281, 119356761, 119365989; geranylgeranyl diphosphate synthase, type II: 119315081, 119315662, 119317388, 119323845, 119325045, 119326006, 119349962, 119350795, 119353977, 119363209.
Step 3: trans,trans-Farnesyl diphosphate + Isopentenyl diphosphate <=> Geranylgeranyl diphosphate. trans,trans-Farnesyl diphosphate + Isopentenyl diphosphate <=> Diphosphate + Geranylgeranyl diphosphate (R02061, EC 2.5.1.29). Catalysed by geranylgeranyl diphosphate synthase, type II: 119315081, 119315662, 119317388, 119323845, 119325045, 119326006, 119349962, 119350795, 119353977, 119363209.

## Inositol phosphate metabolism, Ins(1,3,4)P3 => phytate (module M00132, complete in this genome)
Step 1: 1D-myo-Inositol 1,3,4-trisphosphate <=> 1D-myo-Inositol 1,3,4,6-tetrakisphosphate. ATP + 1D-myo-Inositol 1,3,4-trisphosphate <=> ADP + 1D-myo-Inositol 1,3,4,6-tetrakisphosphate (R03429, EC 2.7.1.159). Catalysed by inositol-1,3,4-trisphosphate 5/6-kinase / inositol-tetrakisphosphate 1-kinase: 119273184, 119285016, 119286627, 119286815, 119291113, 119294902, 119333438, 119337486, 119338367, 119348963; inositol-1,3,4-trisphosphate 5/6-kinase: 119302495, 119311173.
Step 2: 1D-myo-Inositol 1,3,4,6-tetrakisphosphate <=> 1D-myo-Inositol 1,3,4,5,6-pentakisphosphate. ATP + 1D-myo-Inositol 1,3,4,6-tetrakisphosphate <=> ADP + 1D-myo-Inositol 1,3,4,5,6-pentakisphosphate (R03478, EC 2.7.1.140). Catalysed by inositol-polyphosphate multikinase: 119331204, 119340451.
Step 3: 1D-myo-Inositol 1,3,4,5,6-pentakisphosphate <=> Phytic acid. Phytic acid + ADP <=> 1D-myo-Inositol 1,3,4,5,6-pentakisphosphate + ATP (R05202, EC 2.7.1.158). Catalysed by inositol-pentakisphosphate 2-kinase: 119356730, 119365962.

## Flavonoid biosynthesis, naringenin => pelargonidin (module M00138, complete in this genome)
Step 1: Naringenin <=> Dihydrokaempferol. Naringenin + 2-Oxoglutarate + Oxygen <=> Dihydrokaempferol + Succinate + CO2 (R02444, EC 1.14.11.9). Catalysed by naringenin 3-dioxygenase: 119356708, 119365932, 119366543.
Step 2: Dihydrokaempferol <=> cis-3,4-Leucopelargonidin. cis-3,4-Leucopelargonidin + NADP+ <=> Dihydrokaempferol + NADPH + H+ (R03123, EC 1.1.1.219). Catalysed by bifunctional dihydroflavonol 4-reductase/flavanone 4-reductase: 119268458, 119276348.
Step 3: cis-3,4-Leucopelargonidin <=> Pelargonidin. cis-3,4-Leucopelargonidin + 2-Oxoglutarate + Oxygen <=> Pelargonidin + Succinate + CO2 + 2 H2O (R04276, EC 1.14.20.4). Catalysed by anthocyanidin synthase: 119314263, 119324987, 119368967.

## Proline biosynthesis, glutamate => proline (module M00015, complete in this genome)
Step 1: L-Glutamate <=> L-Glutamyl 5-phosphate. ATP + L-Glutamate <=> ADP + L-Glutamyl 5-phosphate (R00239, EC 2.7.2.11). Catalysed by delta-1-pyrroline-5-carboxylate synthetase: 119269583, 119277593, 119281916, 119346982.
Step 2: L-Glutamyl 5-phosphate <=> L-Glutamate 5-semialdehyde. L-Glutamate 5-semialdehyde + Orthophosphate + NADP+ <=> L-Glutamyl 5-phosphate + NADPH + H+ (R03313, EC 1.2.1.41). Catalysed by delta-1-pyrroline-5-carboxylate synthetase: 119269583, 119277593, 119281916, 119346982.
Step 3: L-Glutamate 5-semialdehyde <=> (S)-1-Pyrroline-5-carboxylate. L-Glutamate 5-semialdehyde <=> (S)-1-Pyrroline-5-carboxylate + H2O (R03314). Non-enzymatic.
Step 4: (S)-1-Pyrroline-5-carboxylate <=> L-Proline. Reaction R01251 (119270467, 119278618), as in step 3 of module M00972.

## Acylglycerol degradation (module M00098, complete in this genome)
Step 1: Triacylglycerol <=> 1,2-Diacyl-sn-glycerol. Triacylglycerol + H2O <=> 1,2-Diacyl-sn-glycerol + Fatty acid (R02250, EC 3.1.1.3). Catalysed by TAG lipase / steryl ester hydrolase / phospholipase A2 / LPA acyltransferase: 119269081, 119277071, 119303738, 119312420.
Step 2: 1,2-Diacyl-sn-glycerol <=> 1-Acylglycerol. 1,2-Diacyl-sn-glycerol + H2O <=> 1-Acylglycerol + Fatty acid (R02687, EC 3.1.1.3). Catalysed by TAG lipase / steryl ester hydrolase / phospholipase A2 / LPA acyltransferase: 119269081, 119277071, 119303738, 119312420.
Step 3: 1-Acylglycerol <=> Glycerol. 1-Acylglycerol + H2O <=> Glycerol + Fatty acid (R01351, EC 3.1.1.23). Catalysed by acylglycerol lipase: 119272270, 119272652, 119279735, 119286111, 119286862, 119294855, 119295680, 119301491, 119308572, 119309309, 119354111, 119363299.

## Betaine biosynthesis, choline => betaine (module M00555, complete in this genome)
Step 1: Choline <=> Betaine aldehyde. Choline + Oxygen + 2 Reduced ferredoxin + 2 H+ <=> Betaine aldehyde + 2 H2O + 2 Oxidized ferredoxin (R07409, EC 1.14.15.7). Catalysed by choline monooxygenase: 119340424.
Step 2: Betaine aldehyde <=> Betaine. Betaine aldehyde + NAD+ + H2O <=> Betaine + NADH + 2 H+ (R02565, EC 1.2.1.8). Catalysed by betaine-aldehyde dehydrogenase: 119318390, 119323872, 119355407; aldehyde dehydrogenase family 7 member A1: 119301583, 119309456. Alternatively: Betaine aldehyde + NADP+ + H2O <=> Betaine + NADPH + 2 H+ (R02566, EC 1.2.1.8). Catalysed by betaine-aldehyde dehydrogenase: 119318390, 119323872, 119355407; aldehyde dehydrogenase family 7 member A1: 119301583, 119309456.

## Assimilatory nitrate reduction, nitrate => ammonia (module M00531, complete in this genome)
Step 1: Nitrate <=> Nitrite. Nitrite + NAD+ + H2O <=> Nitrate + NADH + H+ (R00794, EC 1.7.1.1, 1.7.1.2). Catalysed by nitrate reductase (NAD(P)H): 119318041, 119319271, 119325320, 119333024, 119342786. Alternatively: Nitrite + NADP+ + H2O <=> Nitrate + NADPH + H+ (R00796, EC 1.7.1.2, 1.7.1.3). Catalysed by nitrate reductase (NAD(P)H): 119318041, 119319271, 119325320, 119333024, 119342786.
Step 2: Nitrite <=> Ammonia. Ammonia + 2 H2O + 6 Oxidized ferredoxin <=> Nitrite + 6 Reduced ferredoxin + 6 H+ (R00790, EC 1.7.7.1). Catalysed by ferredoxin-nitrite reductase: 119318095, 119322935.

## Pectin degradation (module M00081, complete in this genome)
Step 1: Pectin <=> Pectate. Pectin + n H2O <=> n Methanol + Pectate (R02362, EC 3.1.1.11). Catalysed by pectinesterase: 119269248, 119271482, 119271598, 119271861, 119276771, 119277244, 119280107, 119281200, 119281342, 119283652, 119287456, 119288786, 119288944, 119293684, 119299010, 119300003, 119300197, 119305285, 119307351, 119318253, 119320296, 119326254, 119336369, 119340523, 119344645, 119349048, 119353229, 119353310, 119353839, 119358911, 119359582, 119362351, 119362450, 119363022, 119367217, 119367905.
Step 2: Pectate <=> Digalacturonate. Pectate + H2O <=> Digalacturonate + Pectate (R02360, EC 3.2.1.15). Catalysed by polygalacturonase: 119267392, 119269899, 119271328, 119273192, 119279419, 119279813, 119280233, 119280235, 119280237, 119280238, 119281018, 119282584, 119288672, 119289069, 119293231, 119293395, 119293808, 119298241, 119302121, 119306523, 119306524, 119306525, 119329117, 119336609, 119344989, 119351197, 119358063, 119359796, 119359797, 119368132, 119368133, 119368344.
Step 3: Digalacturonate <=> D-Galacturonate. Digalacturonate + H2O <=> 2 D-Galacturonate (R07413, EC 3.2.1.67). Catalysed by galacturan 1,4-alpha-galacturonidase: 119270960, 119280498, 119289305, 119298276, 119306565, 119318945, 119320646, 119322658, 119330772, 119330945, 119336327, 119338194, 119338250, 119338482, 119349276, 119349277, 119352015, 119356531, 119365725, 119368392.

## Phosphatidylethanolamine (PE) biosynthesis, ethanolamine => PE (module M00092, complete in this genome)
Step 1: Ethanolamine <=> Ethanolamine phosphate. ATP + Ethanolamine <=> ADP + Ethanolamine phosphate (R01468, EC 2.7.1.82). Catalysed by ethanolamine kinase: 119301599, 119309484; choline/ethanolamine kinase: 119267283, 119268606, 119275145, 119276527, 119288432, 119349192.
Step 2: Ethanolamine phosphate <=> CDP-ethanolamine. CTP + Ethanolamine phosphate <=> Diphosphate + CDP-ethanolamine (R02038, EC 2.7.7.14). Catalysed by ethanolamine-phosphate cytidylyltransferase: 119269614, 119277630, 119286245, 119295526, 119300921, 119308442.
Step 3: CDP-ethanolamine <=> Phosphatidylethanolamine. CDP-ethanolamine + 1,2-Diacyl-sn-glycerol <=> CMP + Phosphatidylethanolamine (R02057, EC 2.7.8.1). Catalysed by ethanolaminephosphotransferase: 119314567, 119322749, 119328822, 119337067.

## Arginine biosynthesis, ornithine => arginine (module M00844, complete in this genome)
Step 1: Carbamoyl phosphate + L-Ornithine <=> L-Citrulline. Carbamoyl phosphate + L-Ornithine <=> Orthophosphate + L-Citrulline (R01398, EC 2.1.3.3). Catalysed by ornithine carbamoyltransferase: 119317574, 119322348.
Step 2: L-Citrulline + L-Aspartate <=> N-(L-Arginino)succinate. ATP + L-Citrulline + L-Aspartate <=> AMP + Diphosphate + N-(L-Arginino)succinate (R01954, EC 6.3.4.5). Catalysed by argininosuccinate synthase: 119278151, 119341983.
Step 3: N-(L-Arginino)succinate <=> L-Arginine + Fumarate. N-(L-Arginino)succinate <=> Fumarate + L-Arginine (R01086, EC 4.3.2.1). Catalysed by argininosuccinate lyase: 119285525, 119296340, 119299828, 119305882, 119311128.

## UDP-Xyl/L-Ara biosynthesis, UDP-Glc => UDP-Xyl => UDP-L-Ala (module M00997, complete in this genome)
Step 1: UDP-glucose <=> UDP-glucuronate. UDP-glucose + H2O + 2 NAD+ <=> UDP-glucuronate + 2 NADH + 2 H+ (R00286, EC 1.1.1.22). Catalysed by UDPglucose 6-dehydrogenase: 119286325, 119286871, 119289103, 119293368, 119294844, 119295449, 119303200, 119311874.
Step 2: UDP-glucuronate <=> UDP-D-xylose. UDP-glucuronate <=> UDP-D-xylose + CO2 (R01384, EC 4.1.1.35). Catalysed by UDP-glucuronate decarboxylase: 119269512, 119276694, 119277519, 119285293, 119285317, 119290782, 119290804, 119340573, 119353321, 119362460; UDP-apiose/xylose synthase: 119270696, 119278913, 119300095.
Step 3: UDP-D-xylose <=> UDP-L-arabinose. UDP-L-arabinose <=> UDP-D-xylose (R01473, EC 5.1.3.5). Catalysed by UDP-arabinose 4-epimerase: 119302230, 119311049, 119329079, 119336809, 119356479, 119365665.

## Sulfoquinovosyldiacylglycerol (SQDG) biosynthesis, glucose-1P => SQDG (module M01048, complete in this genome)
Step 1: D-Glucose 1-phosphate <=> UDP-glucose. Reaction R00289 (119302838, 119311528, 119314245, 119324953, 119358041, 119329157, 119337370, 119348489, 119354175), as in step 1 of module M00854.
Step 2: UDP-glucose <=> UDP-6-sulfoquinovose. UDP-glucose + Sulfite <=> UDP-6-sulfoquinovose + H2O (R05775, EC 3.13.1.1). Catalysed by UDP-sulfoquinovose synthase: 119277795, 119341554.
Step 3: UDP-6-sulfoquinovose + 1,2-Diacyl-sn-glycerol <=> Sulfoquinovosyldiacylglycerol. UDP-6-sulfoquinovose + 1,2-Diacyl-sn-glycerol <=> Sulfoquinovosyldiacylglycerol + UDP (R06867). Catalysed by sulfoquinovosyltransferase: 119266863, 119274619, 119285206, 119290884, 119363954.

## UDP-L-Rha biosynthesis, UDP-Glc => UDP-L-Rha (module M01021, complete in this genome)
Step 1: UDP-glucose <=> UDP-4-dehydro-6-deoxy-D-glucose. UDP-glucose <=> UDP-4-dehydro-6-deoxy-D-glucose + H2O (R00293, EC 4.2.1.76). Catalysed by UDP-glucose 4,6-dehydratase: 119285295, 119285406, 119290802, 119298872, 119307145, 119348840.
Step 2: UDP-4-dehydro-6-deoxy-D-glucose <=> UDP-4-keto-rhamnose (R08704, EC 1.1.1.-, 5.1.3.-). Catalysed by 3,5-epimerase/4-reductase: 119317431, 119322532.
Step 3: UDP-4-keto-rhamnose <=> UDP-L-rhamnose. UDP-4-keto-rhamnose + NADPH + H+ <=> UDP-L-rhamnose + NADP+ (R08705, EC 1.1.1.-). Catalysed by 3,5-epimerase/4-reductase: 119317431, 119322532.

## UDP-GlcA biosynthesis, myo-inositol => GlcA => UDP-GlcA (module M00994, complete in this genome)
Step 1: myo-Inositol <=> D-Glucuronate. myo-Inositol + Oxygen <=> D-Glucuronate + H2O (R01184, EC 1.13.99.1). Catalysed by inositol oxygenase: 119329804, 119337574.
Step 2: D-Glucuronate <=> D-Glucuronate 1-phosphate. ATP + D-Glucuronate <=> ADP + D-Glucuronate 1-phosphate (R01476, EC 2.7.1.43). Catalysed by glucuronokinase: 119314558, 119323422.
Step 3: D-Glucuronate 1-phosphate <=> UDP-glucuronate. UTP + D-Glucuronate 1-phosphate <=> Diphosphate + UDP-glucuronate (R01381, EC 2.7.7.64). Catalysed by UDP-sugar pyrophosphorylase: 119329157, 119337370.

## Assimilatory sulfate reduction, plants, sulfate => H2S (module M00987, complete in this genome)
Step 1: Sulfate <=> Adenylyl sulfate. ATP + Sulfate <=> Diphosphate + Adenylyl sulfate (R00529, EC 2.7.7.4). Catalysed by 3'-phosphoadenosine 5'-phosphosulfate synthase: 119303098, 119311775, 119352800, 119361844.
Step 2: Adenylyl sulfate <=> Sulfite. AMP + Sulfite + Glutathione disulfide <=> Adenylyl sulfate + 2 Glutathione (R05717, EC 1.8.4.9). Catalysed by adenylyl-sulfate reductase (glutathione): 119354341, 119363511.
Step 3: Sulfite <=> Hydrogen sulfide. Hydrogen sulfide + 6 Oxidized ferredoxin + 3 H2O <=> Sulfite + 6 Reduced ferredoxin + 6 H+ (R00859, EC 1.8.7.1). Catalysed by sulfite reductase (ferredoxin): 119285941, 119348900.

## Cysteine biosynthesis, serine => cysteine (module M00021, complete in this genome)
Step 1: L-Serine <=> O-Acetyl-L-serine. L-Serine + Acetyl-CoA <=> O-Acetyl-L-serine + CoA (R00586, EC 2.3.1.30). Catalysed by serine O-acetyltransferase: 119268982, 119276969, 119284794, 119288263, 119291369, 119291907, 119304015, 119349166.
Step 2: O-Acetyl-L-serine + Hydrogen sulfide <=> L-Cysteine. O-Acetyl-L-serine + Hydrogen sulfide <=> L-Cysteine + Acetate (R00897, EC 2.5.1.47). Catalysed by cysteine synthase: 119267063, 119274878, 119284938, 119287716, 119287717, 119298844, 119307110, 119316687, 119325973, 119329954, 119329955, 119330164, 119359520, 119367846; L-3-cyanoalanine synthase/ cysteine synthase: 119302459, 119311137.

## Polyamine biosynthesis, arginine => ornithine => putrescine (module M00134, complete in this genome)
Step 1: L-Arginine <=> L-Ornithine. L-Arginine + H2O <=> L-Ornithine + Urea (R00551, EC 3.5.3.1). Catalysed by arginase: 119352833, 119361864.
Step 2: L-Ornithine <=> Putrescine. L-Ornithine <=> Putrescine + CO2 (R00670, EC 4.1.1.17). Catalysed by ornithine decarboxylase: 119302717, 119305893, 119305894, 119311396, 119328127, 119335617.

## Glutathione biosynthesis, glutamate => glutathione (module M00118, complete in this genome)
Step 1: L-Glutamate <=> gamma-L-Glutamyl-L-cysteine. ATP + L-Glutamate + L-Cysteine <=> ADP + Orthophosphate + gamma-L-Glutamyl-L-cysteine (R00894, EC 6.3.2.2). Catalysed by glutamate---cysteine ligase: 119322959, 119363431.
Step 2: gamma-L-Glutamyl-L-cysteine <=> Glutathione. ATP + gamma-L-Glutamyl-L-cysteine + Glycine <=> ADP + Orthophosphate + Glutathione (R00497, EC 6.3.2.3). Catalysed by glutathione synthase: 119300288, 119307919, 119315840, 119324306, 119329657, 119337085.

## Sphingosine degradation (module M00100, complete in this genome)
Step 1: Sphingosine <=> Sphingosine 1-phosphate. Sphingosine + ATP <=> Sphingosine 1-phosphate + ADP (R01926, EC 2.7.1.91). Catalysed by sphingosine kinase: 119269213, 119277211, 119354137, 119363323.
Step 2: Sphingosine 1-phosphate <=> Ethanolamine phosphate. Sphingosine 1-phosphate <=> Ethanolamine phosphate + Hexadecenal (R06516, EC 4.1.2.27). Catalysed by sphinganine-1-phosphate aldolase: 119267050, 119274862.

## Plastoquinone biosynthesis, homogentisate + solanesyl-PP => plastoquinol (module M00933, complete in this genome)
Step 1: Homogentisate + all-trans-Nonaprenyl diphosphate <=> 2-Methyl-6-solanyl-1,4-benzoquinol. Homogentisate + all-trans-Nonaprenyl diphosphate <=> 2-Methyl-6-solanyl-1,4-benzoquinol + Diphosphate + CO2 (R08782, EC 2.5.1.117). Catalysed by homogentisate solanesyltransferase: 119289099, 119349253.
Step 2: 2-Methyl-6-solanyl-1,4-benzoquinol <=> Plastoquinol-9. S-Adenosyl-L-methionine + 2-Methyl-6-solanyl-1,4-benzoquinol <=> S-Adenosyl-L-homocysteine + Plastoquinol-9 (R10709, EC 2.1.1.295). Catalysed by MPBQ/MSBQ methyltransferase: 119287160, 119294532, 119298951, 119307247, 119321410.
